One subsystem of SRR9221959.asm1 (Gibbons-Lab/2021_microbiome_course_data), a genome-scale metabolic model of an organism or community that the file does not name: 8 reactions and 7 genes.
The model file names no subsystems; reactions are grouped by the subsystem or pathway that their identifiers have in BiGG, VMH, KEGG or MetaCyc, so a group may be only a fragment of its pathway.

1. Beta-ureidopropionase, EC 3.5.1.6
   N-Carbamoyl-beta-alanine + H2O + 2 H+ -> Beta-Alanine + CO2 + Ammonium  (cytosol)

2. DCMP deaminase, EC 3.5.4.12
   DCMP + H2O + H+ -> DUMP + Ammonium  (cytosol)
   Genes: k79_133_18 or k79_88_104 or k79_9_16

3. Pyrimidine-nucleoside phosphorylase (cytosine), EC 2.4.2.2
   Cytosine + Alpha-D-Ribose 1-phosphate <-> Cytidine + Phosphate  (cytosol)
   Genes: k79_90_101

4. ITP:cytidine 5'-phosphotransferase, EC 2.7.1.48
   Cytidine + ITP -> CMP + H+ + IDP  (cytosol)
   Genes: k79_30_48

5. Pyruvate kinase(5), EC 2.7.1.40
   H+ + IDP + Phosphoenolpyruvate -> ITP + Pyruvate  (cytosol)
   Genes: k79_140_12

6. Uridine kinase (ITP:Uridine), EC 2.7.1.48
   ITP + Uridine -> H+ + IDP + UMP  (cytosol)
   Genes: k79_30_48

7. RNTR3_2
   CTP + Reduced FMN -> DCTP + FMN C17H19N4O9P + H2O  (cytosol)
   Genes: k79_41_92

8. RNTR4_2
   Reduced FMN + UTP -> DUTP + FMN C17H19N4O9P + H2O  (cytosol)
   Genes: k79_41_92

Subsystem: Pyrimidine metabolism